TBhypo3838 (joshamilton/Hamilton_acI_2017): Pyrimidine metabolism
Organism: an organism or community that the file does not name
10 reactions and 11 genes.
The model file names no subsystems; reactions are grouped by the subsystem or pathway that their identifiers have in BiGG, VMH, KEGG or MetaCyc, so a group may be only a fragment of its pathway.

1. Orotidine-5'-phosphate carboxy-lyase (rxn00710_c), EC 4.1.1.23
   Orotidylic acid → UMP  (cytosol)
   Genes: TBhypo3838_CDS_904

2. Cytidine aminohydrolase (rxn01368_c), EC 3.5.4.5
   Cytidine → Uridine  (cytosol)
   Genes: TBhypo3838_CDS_727

3. UTP:ammonia ligase(ADP-forming) (rxn00410_c), EC 6.3.4.2
   UTP ⇌ CTP  (cytosol)
   Genes: TBhypo3838_CDS_759

4. (S)-Dihydroorotate:oxygen oxidoreductase (rxn01360_c), EC 1.3.3.1, 1.3.98.1
   S-Dihydroorotate → Orotate  (cytosol)
   Genes: TBhypo3838_CDS_902 and TBhypo3838_CDS_903

5. Deoxycytidine aminohydrolase (rxn01800_c), EC 3.5.4.14, 3.5.4.5
   Deoxycytidine → Deoxyuridine  (cytosol)
   Genes: TBhypo3838_CDS_727

6. deoxyuridine:orthophosphate 2-deoxy-D-ribosyltransferase (rxn01799_c), EC 2.4.2.1, 2.4.2.23, 2.4.2.3
   Deoxyuridine ⇌ Uracil + deoxyribose-1-phosphate  (cytosol)
   Genes: TBhypo3838_CDS_722

7. Uracil hydro-lyase (adding D-ribose 5-phosphate) (rxn00776_c), EC 3.2.-.-, 4.2.1.70
   Uracil + ribose-5-phosphate → Pseudouridine 5'-phosphate  (cytosol)
   Genes: (unknown gene and TBhypo3838_CDS_696) or unknown genes and TBhypo3838_CDS_947 and unknown gene and TBhypo3838_CDS_753)

8. Thymidine:orthophosphate deoxyribosyltransferase (rxn01146_c), EC 2.4.2.2, 2.4.2.4
   Thymidine ⇌ Thymine + deoxyribose-1-phosphate  (cytosol)
   Genes: TBhypo3838_CDS_726

9. TRDR (rxn05289_c), EC 1.6.4.5, 1.8.1.9
   trdox ⇌ trdrd  (cytosol)
   Genes: TBhypo3838_CDS_845

10. UTP:ammonia ligase(ADP-forming) (rxn00412_c), EC 6.3.4.2
   UTP → CTP  (cytosol)
   Genes: TBhypo3838_CDS_759